One subsystem of SRR9205623.asm1 (Gibbons-Lab/2021_microbiome_course_data), a genome-scale metabolic model of an organism or community that the file does not name: 8 reactions and 4 genes.
The model file names no subsystems; reactions are grouped by the subsystem or pathway that their identifiers have in BiGG, VMH, KEGG or MetaCyc, so a group may be only a fragment of its pathway.

1. HMEDS
   2-C-methyl-D-erythritol 2,4-cyclodiphosphate + 2 Reduced ferredoxin => 2 Oxidized ferredoxin + H2O + Hmbpp c  (cytosol)
   Genes: k141_56_341

2. HMEDR
   2 H+ + Hmbpp c + NADH => H2O + Isopentenyl diphosphate + NAD+  (cytosol)
   Genes: k141_56_425

3. DCPDPS
   Farnesyl diphosphate + 7 Isopentenyl diphosphate => (E,E,E,E,E,E,E,Z,Z) Decaprenyl diphosphate + 7 Diphosphate  (cytosol)

4. UDPDPS2
   (E,E,E,E,E,E,E,Z,Z) Decaprenyl diphosphate + Isopentenyl diphosphate + H+ => Diphosphate + Undecaprenyl diphosphate  (cytosol)
   Genes: k141_45_16

5. Decaprenyl synthase, EC 2.5.1.91
   Farnesyl diphosphate + 7 Isopentenyl diphosphate => All trans Decaprenyl diphosphate + 7 Diphosphate  (cytosol)
   Genes: k141_45_16 or k141_65_159

6. Undecaprenyl-diphosphate synthase
   All trans Decaprenyl diphosphate + Isopentenyl diphosphate + H+ => Diphosphate + Undecaprenyl diphosphate  (cytosol)
   Genes: k141_45_16

7. IPDPUDCT
   Geranylgeranyl diphosphate + 7 Isopentenyl diphosphate + H+ => 7 Diphosphate + Undecaprenyl diphosphate  (cytosol)
   Genes: k141_45_16

8. 2C-methyl-D-erythritol 2,4 cyclodiphosphate dehydratase
   2-C-methyl-D-erythritol 2,4-cyclodiphosphate + H+ => 1-hydroxy-2-methyl-2-(E)-butenyl 4-diphosphate + H2O  (cytosol)
   Genes: k141_56_341

Genes: k141_45_16, k141_65_159, k141_56_425, k141_56_341

Subsystem: Polyprenyl Metabolism